Cytosolic phospholipase A2 (gene PLA2G4A, UniProt P47712, HMDBP00060, locus 1q25); also called Lysophospholipase, Phosphatidylcholine 2-acylhydrolase, Phospholipase A2, Phospholipase A2 group IVA, cPLA2 (part 2 of 11)

Organism: Homo sapiens

Associated metabolites
PC(22:1(13Z)/P-16:0); PC(22:1(13Z)/P-18:0); PC(22:1(13Z)/P-18:1(11Z)); PC(22:1(13Z)/P-18:1(9Z)); PC(22:2(13Z,16Z)/14:0); PC(22:2(13Z,16Z)/14:1(9Z)); PC(22:2(13Z,16Z)/15:0); PC(22:2(13Z,16Z)/16:0); PC(22:2(13Z,16Z)/16:1(9Z)); PC(22:2(13Z,16Z)/18:0); PC(22:2(13Z,16Z)/18:1(11Z)); PC(22:2(13Z,16Z)/18:1(9Z)); PC(22:2(13Z,16Z)/18:2(9Z,12Z)); PC(22:2(13Z,16Z)/18:3(6Z,9Z,12Z)); PC(22:2(13Z,16Z)/18:3(9Z,12Z,15Z)); PC(22:2(13Z,16Z)/18:4(6Z,9Z,12Z,15Z)); PC(22:2(13Z,16Z)/20:0); PC(22:2(13Z,16Z)/20:1(11Z)); PC(22:2(13Z,16Z)/20:2(11Z,14Z)); PC(22:2(13Z,16Z)/20:3(5Z,8Z,11Z)); PC(22:2(13Z,16Z)/20:3(8Z,11Z,14Z)); PC(22:2(13Z,16Z)/20:4(5Z,8Z,11Z,14Z)); PC(22:2(13Z,16Z)/20:4(8Z,11Z,14Z,17Z)); PC(22:2(13Z,16Z)/20:5(5Z,8Z,11Z,14Z,17Z)); PC(22:2(13Z,16Z)/22:0); PC(22:2(13Z,16Z)/22:1(13Z)); PC(22:2(13Z,16Z)/22:2(13Z,16Z)); PC(22:2(13Z,16Z)/22:4(7Z,10Z,13Z,16Z)); PC(22:2(13Z,16Z)/22:5(4Z,7Z,10Z,13Z,16Z)); PC(22:2(13Z,16Z)/22:5(7Z,10Z,13Z,16Z,19Z)); PC(22:2(13Z,16Z)/22:6(4Z,7Z,10Z,13Z,16Z,19Z)); PC(22:2(13Z,16Z)/24:0); PC(22:2(13Z,16Z)/24:1(15Z)); PC(22:2(13Z,16Z)/P-16:0); PC(22:2(13Z,16Z)/P-18:0); PC(22:2(13Z,16Z)/P-18:1(11Z)); PC(22:2(13Z,16Z)/P-18:1(9Z)); PC(22:4(7Z,10Z,13Z,16Z)/14:0); PC(22:4(7Z,10Z,13Z,16Z)/14:1(9Z)); PC(22:4(7Z,10Z,13Z,16Z)/15:0); PC(22:4(7Z,10Z,13Z,16Z)/16:0); PC(22:4(7Z,10Z,13Z,16Z)/16:1(9Z)); PC(22:4(7Z,10Z,13Z,16Z)/18:0); PC(22:4(7Z,10Z,13Z,16Z)/18:1(11Z)); PC(22:4(7Z,10Z,13Z,16Z)/18:1(9Z)); PC(22:4(7Z,10Z,13Z,16Z)/18:2(9Z,12Z)); PC(22:4(7Z,10Z,13Z,16Z)/18:3(6Z,9Z,12Z)); PC(22:4(7Z,10Z,13Z,16Z)/18:3(9Z,12Z,15Z)); PC(22:4(7Z,10Z,13Z,16Z)/18:4(6Z,9Z,12Z,15Z)); PC(22:4(7Z,10Z,13Z,16Z)/20:0); PC(22:4(7Z,10Z,13Z,16Z)/20:1(11Z)); PC(22:4(7Z,10Z,13Z,16Z)/20:2(11Z,14Z)); PC(22:4(7Z,10Z,13Z,16Z)/20:3(5Z,8Z,11Z)); PC(22:4(7Z,10Z,13Z,16Z)/20:3(8Z,11Z,14Z)); PC(22:4(7Z,10Z,13Z,16Z)/20:4(5Z,8Z,11Z,14Z)); PC(22:4(7Z,10Z,13Z,16Z)/20:4(8Z,11Z,14Z,17Z)); PC(22:4(7Z,10Z,13Z,16Z)/20:5(5Z,8Z,11Z,14Z,17Z)); PC(22:4(7Z,10Z,13Z,16Z)/22:0); PC(22:4(7Z,10Z,13Z,16Z)/22:1(13Z)); PC(22:4(7Z,10Z,13Z,16Z)/22:2(13Z,16Z)); PC(22:4(7Z,10Z,13Z,16Z)/22:4(7Z,10Z,13Z,16Z)); PC(22:4(7Z,10Z,13Z,16Z)/22:5(4Z,7Z,10Z,13Z,16Z)); PC(22:4(7Z,10Z,13Z,16Z)/22:5(7Z,10Z,13Z,16Z,19Z)); PC(22:4(7Z,10Z,13Z,16Z)/22:6(4Z,7Z,10Z,13Z,16Z,19Z)); PC(22:4(7Z,10Z,13Z,16Z)/24:0); PC(22:4(7Z,10Z,13Z,16Z)/24:1(15Z)); PC(22:4(7Z,10Z,13Z,16Z)/P-16:0); PC(22:4(7Z,10Z,13Z,16Z)/P-18:0); PC(22:4(7Z,10Z,13Z,16Z)/P-18:1(11Z)); PC(22:4(7Z,10Z,13Z,16Z)/P-18:1(9Z)); PC(22:5(4Z,7Z,10Z,13Z,16Z)/14:0); PC(22:5(4Z,7Z,10Z,13Z,16Z)/14:1(9Z)); PC(22:5(4Z,7Z,10Z,13Z,16Z)/15:0); PC(22:5(4Z,7Z,10Z,13Z,16Z)/16:0); PC(22:5(4Z,7Z,10Z,13Z,16Z)/16:1(9Z)); PC(22:5(4Z,7Z,10Z,13Z,16Z)/18:0); PC(22:5(4Z,7Z,10Z,13Z,16Z)/18:1(11Z)); PC(22:5(4Z,7Z,10Z,13Z,16Z)/18:1(9Z)); PC(22:5(4Z,7Z,10Z,13Z,16Z)/18:2(9Z,12Z)); PC(22:5(4Z,7Z,10Z,13Z,16Z)/18:3(6Z,9Z,12Z)); PC(22:5(4Z,7Z,10Z,13Z,16Z)/18:3(9Z,12Z,15Z)); PC(22:5(4Z,7Z,10Z,13Z,16Z)/18:4(6Z,9Z,12Z,15Z)); PC(22:5(4Z,7Z,10Z,13Z,16Z)/20:0); PC(22:5(4Z,7Z,10Z,13Z,16Z)/20:1(11Z)); PC(22:5(4Z,7Z,10Z,13Z,16Z)/20:2(11Z,14Z)); PC(22:5(4Z,7Z,10Z,13Z,16Z)/20:3(5Z,8Z,11Z)); PC(22:5(4Z,7Z,10Z,13Z,16Z)/20:3(8Z,11Z,14Z)); PC(22:5(4Z,7Z,10Z,13Z,16Z)/20:4(5Z,8Z,11Z,14Z)); PC(22:5(4Z,7Z,10Z,13Z,16Z)/20:4(8Z,11Z,14Z,17Z)); PC(22:5(4Z,7Z,10Z,13Z,16Z)/20:5(5Z,8Z,11Z,14Z,17Z)); PC(22:5(4Z,7Z,10Z,13Z,16Z)/22:0); PC(22:5(4Z,7Z,10Z,13Z,16Z)/22:1(13Z)); PC(22:5(4Z,7Z,10Z,13Z,16Z)/22:2(13Z,16Z)); PC(22:5(4Z,7Z,10Z,13Z,16Z)/22:4(7Z,10Z,13Z,16Z)); PC(22:5(4Z,7Z,10Z,13Z,16Z)/22:5(4Z,7Z,10Z,13Z,16Z)); PC(22:5(4Z,7Z,10Z,13Z,16Z)/22:5(7Z,10Z,13Z,16Z,19Z)); PC(22:5(4Z,7Z,10Z,13Z,16Z)/22:6(4Z,7Z,10Z,13Z,16Z,19Z)); PC(22:5(4Z,7Z,10Z,13Z,16Z)/24:0); PC(22:5(4Z,7Z,10Z,13Z,16Z)/24:1(15Z)); PC(22:5(4Z,7Z,10Z,13Z,16Z)/P-16:0); PC(22:5(4Z,7Z,10Z,13Z,16Z)/P-18:0); PC(22:5(4Z,7Z,10Z,13Z,16Z)/P-18:1(11Z)); PC(22:5(4Z,7Z,10Z,13Z,16Z)/P-18:1(9Z)); PC(22:5(7Z,10Z,13Z,16Z,19Z)/14:0); PC(22:5(7Z,10Z,13Z,16Z,19Z)/14:1(9Z)); PC(22:5(7Z,10Z,13Z,16Z,19Z)/15:0); PC(22:5(7Z,10Z,13Z,16Z,19Z)/16:0); PC(22:5(7Z,10Z,13Z,16Z,19Z)/16:1(9Z)); PC(22:5(7Z,10Z,13Z,16Z,19Z)/18:0); PC(22:5(7Z,10Z,13Z,16Z,19Z)/18:1(11Z)); PC(22:5(7Z,10Z,13Z,16Z,19Z)/18:1(9Z)); PC(22:5(7Z,10Z,13Z,16Z,19Z)/18:2(9Z,12Z)); PC(22:5(7Z,10Z,13Z,16Z,19Z)/18:3(6Z,9Z,12Z)); PC(22:5(7Z,10Z,13Z,16Z,19Z)/18:3(9Z,12Z,15Z)); PC(22:5(7Z,10Z,13Z,16Z,19Z)/18:4(6Z,9Z,12Z,15Z)); PC(22:5(7Z,10Z,13Z,16Z,19Z)/20:0); PC(22:5(7Z,10Z,13Z,16Z,19Z)/20:1(11Z)); PC(22:5(7Z,10Z,13Z,16Z,19Z)/20:2(11Z,14Z)); PC(22:5(7Z,10Z,13Z,16Z,19Z)/20:3(5Z,8Z,11Z)); PC(22:5(7Z,10Z,13Z,16Z,19Z)/20:3(8Z,11Z,14Z)); PC(22:5(7Z,10Z,13Z,16Z,19Z)/20:4(5Z,8Z,11Z,14Z)); PC(22:5(7Z,10Z,13Z,16Z,19Z)/20:4(8Z,11Z,14Z,17Z)); PC(22:5(7Z,10Z,13Z,16Z,19Z)/20:5(5Z,8Z,11Z,14Z,17Z)); PC(22:5(7Z,10Z,13Z,16Z,19Z)/22:0); PC(22:5(7Z,10Z,13Z,16Z,19Z)/22:1(13Z)); PC(22:5(7Z,10Z,13Z,16Z,19Z)/22:2(13Z,16Z)); PC(22:5(7Z,10Z,13Z,16Z,19Z)/22:4(7Z,10Z,13Z,16Z)); PC(22:5(7Z,10Z,13Z,16Z,19Z)/22:5(4Z,7Z,10Z,13Z,16Z)); PC(22:5(7Z,10Z,13Z,16Z,19Z)/22:5(7Z,10Z,13Z,16Z,19Z)); PC(22:5(7Z,10Z,13Z,16Z,19Z)/22:6(4Z,7Z,10Z,13Z,16Z,19Z)); PC(22:5(7Z,10Z,13Z,16Z,19Z)/24:0); PC(22:5(7Z,10Z,13Z,16Z,19Z)/24:1(15Z)); PC(22:5(7Z,10Z,13Z,16Z,19Z)/P-16:0); PC(22:5(7Z,10Z,13Z,16Z,19Z)/P-18:0); PC(22:5(7Z,10Z,13Z,16Z,19Z)/P-18:1(11Z)); PC(22:5(7Z,10Z,13Z,16Z,19Z)/P-18:1(9Z)); PC(22:6(4Z,7Z,10Z,13Z,16Z,19Z)/14:0); PC(22:6(4Z,7Z,10Z,13Z,16Z,19Z)/14:1(9Z)); PC(22:6(4Z,7Z,10Z,13Z,16Z,19Z)/15:0); PC(22:6(4Z,7Z,10Z,13Z,16Z,19Z)/16:0); PC(22:6(4Z,7Z,10Z,13Z,16Z,19Z)/16:1(9Z)); PC(22:6(4Z,7Z,10Z,13Z,16Z,19Z)/18:0); PC(22:6(4Z,7Z,10Z,13Z,16Z,19Z)/18:1(11Z)); PC(22:6(4Z,7Z,10Z,13Z,16Z,19Z)/18:1(9Z)); PC(22:6(4Z,7Z,10Z,13Z,16Z,19Z)/18:2(9Z,12Z)); PC(22:6(4Z,7Z,10Z,13Z,16Z,19Z)/18:3(6Z,9Z,12Z)); PC(22:6(4Z,7Z,10Z,13Z,16Z,19Z)/18:3(9Z,12Z,15Z)); PC(22:6(4Z,7Z,10Z,13Z,16Z,19Z)/18:4(6Z,9Z,12Z,15Z)); PC(22:6(4Z,7Z,10Z,13Z,16Z,19Z)/20:0); PC(22:6(4Z,7Z,10Z,13Z,16Z,19Z)/20:1(11Z)); PC(22:6(4Z,7Z,10Z,13Z,16Z,19Z)/20:2(11Z,14Z)); PC(22:6(4Z,7Z,10Z,13Z,16Z,19Z)/20:3(5Z,8Z,11Z)); PC(22:6(4Z,7Z,10Z,13Z,16Z,19Z)/20:3(8Z,11Z,14Z)); PC(22:6(4Z,7Z,10Z,13Z,16Z,19Z)/20:4(5Z,8Z,11Z,14Z)); PC(22:6(4Z,7Z,10Z,13Z,16Z,19Z)/20:4(8Z,11Z,14Z,17Z)); PC(22:6(4Z,7Z,10Z,13Z,16Z,19Z)/20:5(5Z,8Z,11Z,14Z,17Z)); PC(22:6(4Z,7Z,10Z,13Z,16Z,19Z)/22:0); PC(22:6(4Z,7Z,10Z,13Z,16Z,19Z)/22:1(13Z)); PC(22:6(4Z,7Z,10Z,13Z,16Z,19Z)/22:2(13Z,16Z)); PC(22:6(4Z,7Z,10Z,13Z,16Z,19Z)/22:4(7Z,10Z,13Z,16Z)); PC(22:6(4Z,7Z,10Z,13Z,16Z,19Z)/22:5(4Z,7Z,10Z,13Z,16Z)); PC(22:6(4Z,7Z,10Z,13Z,16Z,19Z)/22:5(7Z,10Z,13Z,16Z,19Z)); PC(22:6(4Z,7Z,10Z,13Z,16Z,19Z)/22:6(4Z,7Z,10Z,13Z,16Z,19Z)); PC(22:6(4Z,7Z,10Z,13Z,16Z,19Z)/24:0); PC(22:6(4Z,7Z,10Z,13Z,16Z,19Z)/24:1(15Z)); PC(22:6(4Z,7Z,10Z,13Z,16Z,19Z)/P-16:0); PC(22:6(4Z,7Z,10Z,13Z,16Z,19Z)/P-18:0); PC(22:6(4Z,7Z,10Z,13Z,16Z,19Z)/P-18:1(11Z)); PC(22:6(4Z,7Z,10Z,13Z,16Z,19Z)/P-18:1(9Z)); PC(24:0/14:0); PC(24:0/14:1(9Z)); PC(24:0/15:0); PC(24:0/16:0); PC(24:0/16:1(9Z)); PC(24:0/18:0); PC(24:0/18:1(11Z)); PC(24:0/18:1(9Z)); PC(24:0/18:2(9Z,12Z)); PC(24:0/18:3(6Z,9Z,12Z)); PC(24:0/18:3(9Z,12Z,15Z)); PC(24:0/18:4(6Z,9Z,12Z,15Z)); PC(24:0/20:0); PC(24:0/20:1(11Z)); PC(24:0/20:2(11Z,14Z)); PC(24:0/20:3(5Z,8Z,11Z)); PC(24:0/20:3(8Z,11Z,14Z)); PC(24:0/20:4(5Z,8Z,11Z,14Z)); PC(24:0/20:4(8Z,11Z,14Z,17Z)); PC(24:0/20:5(5Z,8Z,11Z,14Z,17Z)); PC(24:0/22:0); PC(24:0/22:1(13Z)); PC(24:0/22:2(13Z,16Z)); PC(24:0/22:4(7Z,10Z,13Z,16Z)); PC(24:0/22:5(4Z,7Z,10Z,13Z,16Z)); PC(24:0/22:5(7Z,10Z,13Z,16Z,19Z)); PC(24:0/22:6(4Z,7Z,10Z,13Z,16Z,19Z)); PC(24:0/24:0); PC(24:0/24:1(15Z)); PC(24:0/P-16:0); PC(24:0/P-18:0); PC(24:0/P-18:1(11Z)); PC(24:0/P-18:1(9Z)); PC(24:1(15Z)/14:0); PC(24:1(15Z)/14:1(9Z)); PC(24:1(15Z)/15:0); PC(24:1(15Z)/16:0); PC(24:1(15Z)/16:1(9Z)); PC(24:1(15Z)/18:0); PC(24:1(15Z)/18:1(11Z)); PC(24:1(15Z)/18:1(9Z)); PC(24:1(15Z)/18:2(9Z,12Z)); PC(24:1(15Z)/18:3(6Z,9Z,12Z)); PC(24:1(15Z)/18:3(9Z,12Z,15Z)); PC(24:1(15Z)/18:4(6Z,9Z,12Z,15Z)); PC(24:1(15Z)/20:0); PC(24:1(15Z)/20:1(11Z)); PC(24:1(15Z)/20:2(11Z,14Z)); PC(24:1(15Z)/20:3(5Z,8Z,11Z)); PC(24:1(15Z)/20:3(8Z,11Z,14Z)); PC(24:1(15Z)/20:4(5Z,8Z,11Z,14Z)); PC(24:1(15Z)/20:4(8Z,11Z,14Z,17Z)); PC(24:1(15Z)/20:5(5Z,8Z,11Z,14Z,17Z)); PC(24:1(15Z)/22:0); PC(24:1(15Z)/22:1(13Z)); PC(24:1(15Z)/22:2(13Z,16Z)); PC(24:1(15Z)/22:4(7Z,10Z,13Z,16Z)); PC(24:1(15Z)/22:5(4Z,7Z,10Z,13Z,16Z)); PC(24:1(15Z)/22:5(7Z,10Z,13Z,16Z,19Z)); PC(24:1(15Z)/22:6(4Z,7Z,10Z,13Z,16Z,19Z)); PC(24:1(15Z)/24:0); PC(24:1(15Z)/24:1(15Z)); PC(24:1(15Z)/P-16:0); PC(24:1(15Z)/P-18:0); PC(24:1(15Z)/P-18:1(11Z)); PC(24:1(15Z)/P-18:1(9Z)); LysoPC(18:1(9Z)/0:0); LysoPC(10:0/0:0); LysoPC(14:0/0:0); LysoPC(14:1(9Z)/0:0); LysoPC(15:0/0:0); LysoPC(16:0/0:0); LysoPC(16:1(9Z)/0:0); LysoPC(18:0/0:0); LysoPC(18:1(11Z)/0:0); LysoPC(18:2(9Z,12Z)/0:0); LysoPC(18:3(6Z,9Z,12Z)/0:0); LysoPC(18:3(9Z,12Z,15Z)/0:0); LysoPC(18:4(6Z,9Z,12Z,15Z)/0:0); LysoPC(20:0/0:0); LysoPC(20:1(11Z)/0:0); LysoPC(20:2(11Z,14Z)/0:0); LysoPC(20:3(5Z,8Z,11Z)/0:0); LysoPC(20:3(8Z,11Z,14Z)/0:0); LysoPC(20:4(5Z,8Z,11Z,14Z)/0:0); LysoPC(20:4(8Z,11Z,14Z,17Z)/0:0); LysoPC(20:5(5Z,8Z,11Z,14Z,17Z)/0:0); LysoPC(22:0/0:0); LysoPC(22:1(13Z)/0:0); LysoPC(22:2(13Z,16Z)/0:0); LysoPC(22:4(7Z,10Z,13Z,16Z)/0:0); LysoPC(22:5(4Z,7Z,10Z,13Z,16Z)/0:0); LysoPC(22:5(7Z,10Z,13Z,16Z,19Z)/0:0); LysoPC(22:6(4Z,7Z,10Z,13Z,16Z,19Z)/0:0); LysoPC(24:0/0:0); LysoPC(24:1(15Z)/0:0); LysoPC(P-16:0/0:0); LysoPC(P-18:1(9Z)/0:0); LysoPC(0:0/18:0); Calcium; PC(20:3(8Z,11Z,14Z)/20:1(11Z)); PC(22:1(13Z)/18:1(11Z)); PC(P-16:0/14:0); PC(P-16:0/14:1(9Z)); PC(P-16:0/15:0); PC(P-16:0/16:0); PC(P-16:0/16:1(9Z)); PC(P-16:0/18:0); PC(P-16:0/18:1(11Z)); PC(P-16:0/18:1(9Z)); PC(P-16:0/18:2(9Z,12Z)); PC(P-16:0/18:3(6Z,9Z,12Z)); PC(P-16:0/18:3(9Z,12Z,15Z)); PC(P-16:0/18:4(6Z,9Z,12Z,15Z)); PC(P-16:0/20:0); PC(P-16:0/20:1(11Z)); PC(P-16:0/20:2(11Z,14Z)); PC(P-16:0/20:3(5Z,8Z,11Z)); PC(P-16:0/20:3(8Z,11Z,14Z)); PC(P-16:0/20:4(5Z,8Z,11Z,14Z)); PC(P-16:0/20:4(8Z,11Z,14Z,17Z)); PC(P-16:0/20:5(5Z,8Z,11Z,14Z,17Z)); PC(P-16:0/22:0); PC(P-16:0/22:1(13Z)); PC(P-16:0/22:2(13Z,16Z)); PC(P-16:0/22:4(7Z,10Z,13Z,16Z)); PC(P-16:0/22:5(4Z,7Z,10Z,13Z,16Z)); PC(P-16:0/22:5(7Z,10Z,13Z,16Z,19Z)); PC(P-16:0/22:6(4Z,7Z,10Z,13Z,16Z,19Z)); PC(P-16:0/24:0); PC(P-16:0/24:1(15Z)); PC(P-16:0/P-16:0); PC(P-16:0/P-18:1(11Z)); PC(P-16:0/P-18:1(9Z)); PC(P-18:0/14:0); PC(P-18:0/14:1(9Z)); PC(P-18:0/15:0); PC(P-18:0/16:0); PC(P-18:0/16:1(9Z)); PC(P-18:0/18:0); PC(P-18:0/18:1(11Z)); PC(P-18:0/18:1(9Z)); PC(P-18:0/18:2(9Z,12Z)); PC(P-18:0/18:3(6Z,9Z,12Z)); PC(P-18:0/18:3(9Z,12Z,15Z)); PC(P-18:0/18:4(6Z,9Z,12Z,15Z)); PC(P-18:0/20:0); PC(P-18:0/20:1(11Z)); PC(P-18:0/20:2(11Z,14Z)); PC(P-18:0/20:3(5Z,8Z,11Z)); PC(P-18:0/20:3(8Z,11Z,14Z)); PC(P-18:0/20:4(5Z,8Z,11Z,14Z)); PC(P-18:0/20:4(8Z,11Z,14Z,17Z)); PC(P-18:0/20:5(5Z,8Z,11Z,14Z,17Z)); PC(P-18:0/22:0); PC(P-18:0/22:1(13Z)); PC(P-18:0/22:2(13Z,16Z)); PC(P-18:0/22:4(7Z,10Z,13Z,16Z)); PC(P-18:0/22:5(4Z,7Z,10Z,13Z,16Z)); PC(P-18:0/22:5(7Z,10Z,13Z,16Z,19Z)); PC(P-18:0/22:6(4Z,7Z,10Z,13Z,16Z,19Z)); PC(P-18:0/24:0); PC(P-18:0/24:1(15Z)); PC(P-18:0/P-18:1(11Z)); PC(P-18:0/P-18:1(9Z)); PC(P-18:1(11Z)/14:0); PC(P-18:1(11Z)/14:1(9Z)); PC(P-18:1(11Z)/15:0); PC(P-18:1(11Z)/16:0); PC(P-18:1(11Z)/16:1(9Z)); PC(P-18:1(11Z)/18:0); PC(P-18:1(11Z)/18:1(11Z)); PC(P-18:1(11Z)/18:1(9Z)); PC(P-18:1(11Z)/18:2(9Z,12Z)); PC(P-18:1(11Z)/18:3(6Z,9Z,12Z)); PC(P-18:1(11Z)/18:3(9Z,12Z,15Z)); PC(P-18:1(11Z)/18:4(6Z,9Z,12Z,15Z)); PC(P-18:1(11Z)/20:0); PC(P-18:1(11Z)/20:1(11Z)); PC(P-18:1(11Z)/20:2(11Z,14Z)); PC(P-18:1(11Z)/20:3(5Z,8Z,11Z)); PC(P-18:1(11Z)/20:3(8Z,11Z,14Z)); PC(P-18:1(11Z)/20:4(5Z,8Z,11Z,14Z)); PC(P-18:1(11Z)/20:4(8Z,11Z,14Z,17Z)); PC(P-18:1(11Z)/20:5(5Z,8Z,11Z,14Z,17Z)); PC(P-18:1(11Z)/22:0); PC(P-18:1(11Z)/22:1(13Z)); PC(P-18:1(11Z)/22:2(13Z,16Z)); PC(P-18:1(11Z)/22:4(7Z,10Z,13Z,16Z)); PC(P-18:1(11Z)/22:5(4Z,7Z,10Z,13Z,16Z)); PC(P-18:1(11Z)/22:5(7Z,10Z,13Z,16Z,19Z)); PC(P-18:1(11Z)/22:6(4Z,7Z,10Z,13Z,16Z,19Z)); PC(P-18:1(11Z)/24:0); PC(P-18:1(11Z)/24:1(15Z)); PC(P-18:1(11Z)/P-16:0); PC(P-18:1(11Z)/P-18:0); PC(P-18:1(11Z)/P-18:1(11Z)); PC(P-18:1(11Z)/P-18:1(9Z)); PC(P-18:1(9Z)/14:0); PC(P-18:1(9Z)/14:1(9Z)); PC(P-18:1(9Z)/15:0); PC(P-18:1(9Z)/16:0); PC(P-18:1(9Z)/16:1(9Z)); PC(P-18:1(9Z)/18:0); PC(P-18:1(9Z)/18:1(11Z)); PC(P-18:1(9Z)/18:1(9Z)); PC(P-18:1(9Z)/18:2(9Z,12Z)); PC(P-18:1(9Z)/18:3(6Z,9Z,12Z)); PC(P-18:1(9Z)/18:3(9Z,12Z,15Z)); PC(P-18:1(9Z)/18:4(6Z,9Z,12Z,15Z)); PC(P-18:1(9Z)/20:0); PC(P-18:1(9Z)/20:1(11Z)); PC(P-18:1(9Z)/20:2(11Z,14Z)); PC(P-18:1(9Z)/20:3(5Z,8Z,11Z)); PC(P-18:1(9Z)/20:3(8Z,11Z,14Z)); PC(P-18:1(9Z)/20:4(5Z,8Z,11Z,14Z)); PC(P-18:1(9Z)/20:4(8Z,11Z,14Z,17Z)); PC(P-18:1(9Z)/20:5(5Z,8Z,11Z,14Z,17Z)); PC(P-18:1(9Z)/22:0); PC(P-18:1(9Z)/22:1(13Z)); PC(P-18:1(9Z)/22:2(13Z,16Z)); PC(P-18:1(9Z)/22:4(7Z,10Z,13Z,16Z)); PC(P-18:1(9Z)/22:5(4Z,7Z,10Z,13Z,16Z)); PC(P-18:1(9Z)/22:5(7Z,10Z,13Z,16Z,19Z)); PC(P-18:1(9Z)/22:6(4Z,7Z,10Z,13Z,16Z,19Z)); PC(P-18:1(9Z)/24:0); PC(P-18:1(9Z)/24:1(15Z)); PC(P-18:1(9Z)/P-16:0); PC(P-18:1(9Z)/P-18:0); PC(P-18:1(9Z)/P-18:1(11Z)); PC(P-18:1(9Z)/P-18:1(9Z)); Glycerophosphocholine; Glycerylphosphorylethanolamine; Linoleic acid; Arachidonic acid; alpha-Linolenic acid; Water; PE(14:0/14:0); PE(14:0/14:1(9Z)); PE(14:0/15:0); PE(14:0/16:0); PE(14:0/16:1(9Z)); PE(14:0/18:0); PE(14:0/18:1(11Z)); PE(14:0/18:1(9Z)); PE(14:0/18:2(9Z,12Z)); PE(14:0/18:3(6Z,9Z,12Z)); PE(14:0/18:3(9Z,12Z,15Z)); PE(14:0/18:4(6Z,9Z,12Z,15Z)); PE(14:0/20:0); PE(14:0/20:1(11Z)); PE(14:0/20:2(11Z,14Z)); PE(14:0/20:3(5Z,8Z,11Z)); PE(14:0/20:3(8Z,11Z,14Z)); PE(14:0/20:4(5Z,8Z,11Z,14Z)); PE(14:0/20:4(8Z,11Z,14Z,17Z)); PE(14:0/20:5(5Z,8Z,11Z,14Z,17Z)); PE(14:0/22:0); PE(14:0/22:1(13Z)); PE(14:0/22:2(13Z,16Z)); PE(14:0/22:4(7Z,10Z,13Z,16Z)); PE(14:0/22:5(4Z,7Z,10Z,13Z,16Z)); PE(14:0/22:5(7Z,10Z,13Z,16Z,19Z)); PE(14:0/22:6(4Z,7Z,10Z,13Z,16Z,19Z)); PE(14:0/24:0); PE(14:0/24:1(15Z)); PE(14:0/P-16:0); PE(14:0/P-18:0); PE(14:0/P-18:1(11Z)); PE(14:0/P-18:1(9Z)); PE(14:1(9Z)/14:0); PE(14:1(9Z)/14:1(9Z)); PE(14:1(9Z)/15:0); PE(14:1(9Z)/16:0); PE(14:1(9Z)/16:1(9Z)); PE(14:1(9Z)/18:0); PE(14:1(9Z)/18:1(11Z)); PE(14:1(9Z)/18:1(9Z)); PE(14:1(9Z)/18:2(9Z,12Z)); PE(14:1(9Z)/18:3(6Z,9Z,12Z)); PE(14:1(9Z)/18:3(9Z,12Z,15Z)); PE(14:1(9Z)/18:4(6Z,9Z,12Z,15Z)); PE(14:1(9Z)/20:0); PE(14:1(9Z)/20:1(11Z)); PE(14:1(9Z)/20:2(11Z,14Z)); PE(14:1(9Z)/20:3(5Z,8Z,11Z)); PE(14:1(9Z)/20:3(8Z,11Z,14Z)); PE(14:1(9Z)/20:4(5Z,8Z,11Z,14Z)); PE(14:1(9Z)/20:4(8Z,11Z,14Z,17Z)); PE(14:1(9Z)/20:5(5Z,8Z,11Z,14Z,17Z)); PE(14:1(9Z)/22:0); PE(14:1(9Z)/22:1(13Z)); PE(14:1(9Z)/22:2(13Z,16Z)); PE(14:1(9Z)/22:4(7Z,10Z,13Z,16Z)); PE(14:1(9Z)/22:5(4Z,7Z,10Z,13Z,16Z)); PE(14:1(9Z)/22:5(7Z,10Z,13Z,16Z,19Z)); PE(14:1(9Z)/22:6(4Z,7Z,10Z,13Z,16Z,19Z)); PE(14:1(9Z)/24:0); PE(14:1(9Z)/24:1(15Z)); PE(14:1(9Z)/P-16:0); PE(14:1(9Z)/P-18:0); PE(14:1(9Z)/P-18:1(11Z)); PE(14:1(9Z)/P-18:1(9Z)); PE(15:0/14:0); PE(15:0/14:1(9Z)); PE(15:0/15:0); PE(15:0/16:0); PE(15:0/16:1(9Z)); PE(15:0/18:0); PE(15:0/18:1(11Z)); PE(15:0/18:1(9Z)); PE(15:0/18:2(9Z,12Z)); PE(15:0/18:3(6Z,9Z,12Z)); PE(15:0/18:3(9Z,12Z,15Z)); PE(15:0/18:4(6Z,9Z,12Z,15Z)); PE(15:0/20:0); PE(15:0/20:1(11Z)); PE(15:0/20:2(11Z,14Z)); PE(15:0/20:3(5Z,8Z,11Z)); PE(15:0/20:3(8Z,11Z,14Z)); PE(15:0/20:4(5Z,8Z,11Z,14Z)); PE(15:0/20:4(8Z,11Z,14Z,17Z)); PE(15:0/20:5(5Z,8Z,11Z,14Z,17Z)); PE(15:0/22:0); PE(15:0/22:1(13Z)); PE(15:0/22:2(13Z,16Z)); PE(15:0/22:4(7Z,10Z,13Z,16Z)); PE(15:0/22:5(4Z,7Z,10Z,13Z,16Z)); PE(15:0/22:5(7Z,10Z,13Z,16Z,19Z)); PE(15:0/22:6(4Z,7Z,10Z,13Z,16Z,19Z)); PE(15:0/24:0); PE(15:0/24:1(15Z)); PE(15:0/P-16:0); PE(15:0/P-18:0); PE(15:0/P-18:1(11Z)); PE(15:0/P-18:1(9Z)); PE(16:0/14:0); PE(16:0/14:1(9Z)); PE(16:0/15:0); PE(16:0/16:0); PE(16:0/16:1(9Z)); PE(16:0/18:0); PE(16:0/18:1(11Z)); PE(16:0/18:1(9Z)); PE(16:0/18:2(9Z,12Z)); PE(16:0/18:3(6Z,9Z,12Z)); PE(16:0/18:3(9Z,12Z,15Z)); PE(16:0/18:4(6Z,9Z,12Z,15Z)); PE(16:0/20:0); PE(16:0/20:1(11Z)); PE(16:0/20:2(11Z,14Z)); PE(16:0/20:3(5Z,8Z,11Z)); PE(16:0/20:3(8Z,11Z,14Z)); PE(16:0/20:4(5Z,8Z,11Z,14Z)); PE(16:0/20:4(8Z,11Z,14Z,17Z)); PE(16:0/20:5(5Z,8Z,11Z,14Z,17Z)); PE(16:0/22:0); PE(16:0/22:1(13Z)); PE(16:0/22:2(13Z,16Z)); PE(16:0/22:4(7Z,10Z,13Z,16Z)); PE(16:0/22:5(4Z,7Z,10Z,13Z,16Z)); PE(16:0/22:5(7Z,10Z,13Z,16Z,19Z)); PE(16:0/22:6(4Z,7Z,10Z,13Z,16Z,19Z)); PE(16:0/24:0); PE(16:0/24:1(15Z)); PE(16:0/P-16:0); PE(16:0/P-18:0); PE(16:0/P-18:1(11Z)); PE(16:0/P-18:1(9Z)); PE(16:1(9Z)/14:0); PE(16:1(9Z)/14:1(9Z)); PE(16:1(9Z)/15:0); PE(16:1(9Z)/16:0); PE(16:1(9Z)/16:1(9Z)); PE(16:1(9Z)/18:0); PE(16:1(9Z)/18:1(11Z)); PE(16:1(9Z)/18:1(9Z)); PE(16:1(9Z)/18:2(9Z,12Z)); PE(16:1(9Z)/18:3(6Z,9Z,12Z)); PE(16:1(9Z)/18:3(9Z,12Z,15Z)); PE(16:1(9Z)/18:4(6Z,9Z,12Z,15Z)); PE(16:1(9Z)/20:0); PE(16:1(9Z)/20:1(11Z)); PE(16:1(9Z)/20:2(11Z,14Z)); PE(16:1(9Z)/20:3(5Z,8Z,11Z)); PE(16:1(9Z)/20:3(8Z,11Z,14Z)); PE(16:1(9Z)/20:4(5Z,8Z,11Z,14Z)); PE(16:1(9Z)/20:4(8Z,11Z,14Z,17Z)); PE(16:1(9Z)/20:5(5Z,8Z,11Z,14Z,17Z)); PE(16:1(9Z)/22:0); PE(16:1(9Z)/22:1(13Z)); PE(16:1(9Z)/22:2(13Z,16Z)); PE(16:1(9Z)/22:4(7Z,10Z,13Z,16Z)); PE(16:1(9Z)/22:5(4Z,7Z,10Z,13Z,16Z)); PE(16:1(9Z)/22:5(7Z,10Z,13Z,16Z,19Z)); PE(16:1(9Z)/22:6(4Z,7Z,10Z,13Z,16Z,19Z)); PE(16:1(9Z)/24:0); PE(16:1(9Z)/24:1(15Z)); PE(16:1(9Z)/P-16:0); PE(16:1(9Z)/P-18:0); PE(16:1(9Z)/P-18:1(11Z)); PE(16:1(9Z)/P-18:1(9Z)); PE(18:0/14:0); PE(18:0/14:1(9Z)); PE(18:0/15:0); PE(18:0/16:0); PE(18:0/16:1(9Z)); PE(18:0/18:0); PE(18:0/18:1(11Z)); PE(18:0/18:1(9Z)); PE(18:0/18:2(9Z,12Z)); PE(18:0/18:3(6Z,9Z,12Z)); PE(18:0/18:3(9Z,12Z,15Z)); PE(18:0/18:4(6Z,9Z,12Z,15Z)); PE(18:0/20:0); PE(18:0/20:1(11Z)); PE(18:0/20:2(11Z,14Z)); PE(18:0/20:3(5Z,8Z,11Z)); PE(18:0/20:3(8Z,11Z,14Z)); PE(18:0/20:4(5Z,8Z,11Z,14Z)); PE(18:0/20:4(8Z,11Z,14Z,17Z)); PE(18:0/20:5(5Z,8Z,11Z,14Z,17Z)); PE(18:0/22:0); PE(18:0/22:1(13Z)); PE(18:0/22:2(13Z,16Z)); PE(18:0/22:4(7Z,10Z,13Z,16Z)); PE(18:0/22:5(4Z,7Z,10Z,13Z,16Z)); PE(18:0/22:5(7Z,10Z,13Z,16Z,19Z)); PE(18:0/22:6(4Z,7Z,10Z,13Z,16Z,19Z)); PE(18:0/24:0); PE(18:0/24:1(15Z)); PE(18:0/P-16:0); PE(18:0/P-18:0); PE(18:0/P-18:1(11Z)); PE(18:0/P-18:1(9Z)); PE(18:1(11Z)/14:0); PE(18:1(11Z)/14:1(9Z)); PE(18:1(11Z)/15:0); PE(18:1(11Z)/16:0); PE(18:1(11Z)/16:1(9Z)); PE(18:1(11Z)/18:0); PE(18:1(11Z)/18:1(11Z)); PE(18:1(11Z)/18:1(9Z)); PE(18:1(11Z)/18:2(9Z,12Z)); PE(18:1(11Z)/18:3(6Z,9Z,12Z)); PE(18:1(11Z)/18:3(9Z,12Z,15Z)); PE(18:1(11Z)/18:4(6Z,9Z,12Z,15Z)); PE(18:1(11Z)/20:0); PE(18:1(11Z)/20:1(11Z)); PE(18:1(11Z)/20:2(11Z,14Z)); PE(18:1(11Z)/20:3(5Z,8Z,11Z)); PE(18:1(11Z)/20:3(8Z,11Z,14Z)); PE(18:1(11Z)/20:4(5Z,8Z,11Z,14Z)); PE(18:1(11Z)/20:4(8Z,11Z,14Z,17Z)); PE(18:1(11Z)/20:5(5Z,8Z,11Z,14Z,17Z)); PE(18:1(11Z)/22:0); PE(18:1(11Z)/22:1(13Z)); PE(18:1(11Z)/22:2(13Z,16Z)); PE(18:1(11Z)/22:4(7Z,10Z,13Z,16Z)); PE(18:1(11Z)/22:5(4Z,7Z,10Z,13Z,16Z)); PE(18:1(11Z)/22:5(7Z,10Z,13Z,16Z,19Z)); PE(18:1(11Z)/22:6(4Z,7Z,10Z,13Z,16Z,19Z)); PE(18:1(11Z)/24:0); PE(18:1(11Z)/24:1(15Z)); PE(18:1(11Z)/P-16:0); PE(18:1(11Z)/P-18:0); PE(18:1(11Z)/P-18:1(11Z)); PE(18:1(11Z)/P-18:1(9Z)); PE(18:1(9Z)/14:0); PE(18:1(9Z)/14:1(9Z)); PE(18:1(9Z)/15:0); PE(18:1(9Z)/16:0); PE(18:1(9Z)/16:1(9Z)); PE(18:1(9Z)/18:0); PE(18:1(9Z)/18:1(11Z)); PE(18:1(9Z)/18:1(9Z)); PE(18:1(9Z)/18:2(9Z,12Z)); PE(18:1(9Z)/18:3(6Z,9Z,12Z)); PE(18:1(9Z)/18:3(9Z,12Z,15Z)); PE(18:1(9Z)/18:4(6Z,9Z,12Z,15Z)); PE(18:1(9Z)/20:0); PE(18:1(9Z)/20:1(11Z)); PE(18:1(9Z)/20:2(11Z,14Z)); PE(18:1(9Z)/20:3(5Z,8Z,11Z)); PE(18:1(9Z)/20:3(8Z,11Z,14Z)); PE(18:1(9Z)/20:4(5Z,8Z,11Z,14Z)); PE(18:1(9Z)/20:4(8Z,11Z,14Z,17Z)); PE(18:1(9Z)/20:5(5Z,8Z,11Z,14Z,17Z)); PE(18:1(9Z)/22:0); PE(18:1(9Z)/22:1(13Z)); PE(18:1(9Z)/22:2(13Z,16Z)); PE(18:1(9Z)/22:4(7Z,10Z,13Z,16Z)); PE(18:1(9Z)/22:5(4Z,7Z,10Z,13Z,16Z)); PE(18:1(9Z)/22:5(7Z,10Z,13Z,16Z,19Z)); PE(18:1(9Z)/22:6(4Z,7Z,10Z,13Z,16Z,19Z)); PE(18:1(9Z)/24:0); PE(18:1(9Z)/24:1(15Z)); PE(18:1(9Z)/P-16:0); PE(18:1(9Z)/P-18:0); PE(18:1(9Z)/P-18:1(11Z)); PE(18:1(9Z)/P-18:1(9Z)); PE(18:2(9Z,12Z)/14:0); PE(18:2(9Z,12Z)/14:1(9Z)); PE(18:2(9Z,12Z)/15:0); PE(18:2(9Z,12Z)/16:0); PE(18:2(9Z,12Z)/16:1(9Z)); PE(18:2(9Z,12Z)/18:0); PE(18:2(9Z,12Z)/18:1(11Z)); PE(18:2(9Z,12Z)/18:1(9Z)); PE(18:2(9Z,12Z)/18:2(9Z,12Z)); PE(18:2(9Z,12Z)/18:3(6Z,9Z,12Z)); PE(18:2(9Z,12Z)/18:3(9Z,12Z,15Z)); PE(18:2(9Z,12Z)/18:4(6Z,9Z,12Z,15Z)); PE(18:2(9Z,12Z)/20:0); PE(18:2(9Z,12Z)/20:1(11Z)); PE(18:2(9Z,12Z)/20:2(11Z,14Z)); PE(18:2(9Z,12Z)/20:3(5Z,8Z,11Z)); PE(18:2(9Z,12Z)/20:3(8Z,11Z,14Z)); PE(18:2(9Z,12Z)/20:4(5Z,8Z,11Z,14Z)); PE(18:2(9Z,12Z)/20:4(8Z,11Z,14Z,17Z)); PE(18:2(9Z,12Z)/20:5(5Z,8Z,11Z,14Z,17Z)); PE(18:2(9Z,12Z)/22:0); PE(18:2(9Z,12Z)/22:1(13Z)); PE(18:2(9Z,12Z)/22:2(13Z,16Z)); PE(18:2(9Z,12Z)/22:4(7Z,10Z,13Z,16Z)); PE(18:2(9Z,12Z)/22:5(4Z,7Z,10Z,13Z,16Z)); PE(18:2(9Z,12Z)/22:5(7Z,10Z,13Z,16Z,19Z)); PE(18:2(9Z,12Z)/22:6(4Z,7Z,10Z,13Z,16Z,19Z)); PE(18:2(9Z,12Z)/24:0); PE(18:2(9Z,12Z)/24:1(15Z)); PE(18:2(9Z,12Z)/P-16:0); PE(18:2(9Z,12Z)/P-18:0); PE(18:2(9Z,12Z)/P-18:1(11Z)); PE(18:2(9Z,12Z)/P-18:1(9Z)); PE(18:3(6Z,9Z,12Z)/14:0); PE(18:3(6Z,9Z,12Z)/14:1(9Z)); PE(18:3(6Z,9Z,12Z)/15:0); PE(18:3(6Z,9Z,12Z)/16:0); PE(18:3(6Z,9Z,12Z)/16:1(9Z)); PE(18:3(6Z,9Z,12Z)/18:0); PE(18:3(6Z,9Z,12Z)/18:1(11Z)); PE(18:3(6Z,9Z,12Z)/18:1(9Z)); PE(18:3(6Z,9Z,12Z)/18:2(9Z,12Z)); PE(18:3(6Z,9Z,12Z)/18:3(6Z,9Z,12Z)); PE(18:3(6Z,9Z,12Z)/18:3(9Z,12Z,15Z)); PE(18:3(6Z,9Z,12Z)/18:4(6Z,9Z,12Z,15Z)); PE(18:3(6Z,9Z,12Z)/20:0); PE(18:3(6Z,9Z,12Z)/20:1(11Z)); PE(18:3(6Z,9Z,12Z)/20:2(11Z,14Z)); PE(18:3(6Z,9Z,12Z)/20:3(5Z,8Z,11Z)); PE(18:3(6Z,9Z,12Z)/20:3(8Z,11Z,14Z)); PE(18:3(6Z,9Z,12Z)/20:4(5Z,8Z,11Z,14Z)); PE(18:3(6Z,9Z,12Z)/20:4(8Z,11Z,14Z,17Z)); PE(18:3(6Z,9Z,12Z)/20:5(5Z,8Z,11Z,14Z,17Z)); PE(18:3(6Z,9Z,12Z)/22:0); PE(18:3(6Z,9Z,12Z)/22:1(13Z)); PE(18:3(6Z,9Z,12Z)/22:2(13Z,16Z)); PE(18:3(6Z,9Z,12Z)/22:4(7Z,10Z,13Z,16Z)); PE(18:3(6Z,9Z,12Z)/22:5(4Z,7Z,10Z,13Z,16Z)); PE(18:3(6Z,9Z,12Z)/22:5(7Z,10Z,13Z,16Z,19Z)); PE(18:3(6Z,9Z,12Z)/22:6(4Z,7Z,10Z,13Z,16Z,19Z)); PE(18:3(6Z,9Z,12Z)/24:0); PE(18:3(6Z,9Z,12Z)/24:1(15Z)); PE(18:3(6Z,9Z,12Z)/P-16:0); PE(18:3(6Z,9Z,12Z)/P-18:0); PE(18:3(6Z,9Z,12Z)/P-18:1(11Z)); PE(18:3(6Z,9Z,12Z)/P-18:1(9Z)); PE(18:3(9Z,12Z,15Z)/14:0); PE(18:3(9Z,12Z,15Z)/14:1(9Z)); PE(18:3(9Z,12Z,15Z)/15:0); PE(18:3(9Z,12Z,15Z)/16:0); PE(18:3(9Z,12Z,15Z)/16:1(9Z)); PE(18:3(9Z,12Z,15Z)/18:0); PE(18:3(9Z,12Z,15Z)/18:1(11Z)); PE(18:3(9Z,12Z,15Z)/18:1(9Z)); PE(18:3(9Z,12Z,15Z)/18:2(9Z,12Z)); PE(18:3(9Z,12Z,15Z)/18:3(6Z,9Z,12Z)); PE(18:3(9Z,12Z,15Z)/18:3(9Z,12Z,15Z)); PE(18:3(9Z,12Z,15Z)/18:4(6Z,9Z,12Z,15Z)); PE(18:3(9Z,12Z,15Z)/20:0); PE(18:3(9Z,12Z,15Z)/20:1(11Z)); PE(18:3(9Z,12Z,15Z)/20:2(11Z,14Z)); PE(18:3(9Z,12Z,15Z)/20:3(5Z,8Z,11Z)); PE(18:3(9Z,12Z,15Z)/20:3(8Z,11Z,14Z)); PE(18:3(9Z,12Z,15Z)/20:4(5Z,8Z,11Z,14Z)); PE(18:3(9Z,12Z,15Z)/20:4(8Z,11Z,14Z,17Z)); PE(18:3(9Z,12Z,15Z)/20:5(5Z,8Z,11Z,14Z,17Z)); PE(18:3(9Z,12Z,15Z)/22:0); PE(18:3(9Z,12Z,15Z)/22:1(13Z)); PE(18:3(9Z,12Z,15Z)/22:2(13Z,16Z)); PE(18:3(9Z,12Z,15Z)/22:4(7Z,10Z,13Z,16Z))